Phosphatidylethanolamine Biosynthesis PE(22:4(7Z,10Z,13Z,16Z)/18:3(6Z,9Z,12Z)) (SMP0167089)

Organism: Rattus norvegicus
Category: Metabolite Pathway / Metabolic
Propagated by homology from SMP0015731

Description
Phosphatidylethanolamines (PE) are a class of phospholipids that incorporate a phosphoric acid headgroup into a diacylglycerol backbone. They are the second most abundant phospholipid in eukaryotic cell membranes, and contrary to phosphatidylcholine, it is concentrated with phosphatidylserine in the cell membrane's inner leaflet. In Homo sapiens, there exist two phosphatidylethanolamine biosynthesis pathways. In the visualization, all enzymes that are dark green in colour are membrane-localized. The first pathway synthesizes phosphatidylethanolamine from ethanolamine via the Kennedy pathway. First, the cytosol-localized enzyme choline/ethanolamine kinase catalyzes the conversion of choline into phosphocholine. Second, choline-phosphate cytidylyltransferase, localized to the endoplasmic reticulum membrane, catalyzes the conversion of phosphocholine to CDP-choline. Last, choline/ethanolaminephosphotransferase catalyzes phosphatidylcholine biosynthesis from CDP-choline. It requires either magnesium or manganese ions as cofactors. Phosphatidylethanolamine is also synthesized from phosphatidylserine at the mitochondrial inner membrane by phosphatidylserine decarboxylase. Phosphatidylserine, itself, is synthesized using a base-exchange reaction with phosphatidylcholine. This reaction is catalyzed by phosphatidylserine synthase which is located in the endoplasmic reticulum membrane.

Reactions among these elements
1. CDP-ethanolamine + DG(22:4(7Z,10Z,13Z,16Z)/18:3(6Z,9Z,12Z)/0:0) => Cytidine monophosphate + PE(22:4(7Z,10Z,13Z,16Z)/18:3(6Z,9Z,12Z)); catalysed by Choline/ethanolaminephosphotransferase
2. PC(22:4(7Z,10Z,13Z,16Z)/18:3(6Z,9Z,12Z)) + L-Serine => Choline + PS(22:4(7Z,10Z,13Z,16Z)/18:3(6Z,9Z,12Z)); catalysed by Phosphatidylserine synthase
3. PS(22:4(7Z,10Z,13Z,16Z)/18:3(6Z,9Z,12Z)) => PE(22:4(7Z,10Z,13Z,16Z)/18:3(6Z,9Z,12Z)) + Carbon dioxide; catalysed by Phosphatidylserine decarboxylase

Metabolites
CDP-ethanolamine; Choline; Cytidine monophosphate; Cytidine triphosphate; DG(22:4(7Z,10Z,13Z,16Z)/18:3(6Z,9Z,12Z)/0:0); Ethanolamine; L-Serine; O-Phosphoethanolamine; PC(22:4(7Z,10Z,13Z,16Z)/18:3(6Z,9Z,12Z)); PE(22:4(7Z,10Z,13Z,16Z)/18:3(6Z,9Z,12Z)); Phosphatidylcholine; PS(22:4(7Z,10Z,13Z,16Z)/18:3(6Z,9Z,12Z))

References
PMID 15057822, PMID 15632090, PMID 22673903